One subsystem of SRR9220342.asm1 (Gibbons-Lab/2021_microbiome_course_data), a genome-scale metabolic model of an organism or community that the file does not name: 4 reactions and 7 genes.
The model file names no subsystems; reactions are grouped by the subsystem or pathway that their identifiers have in BiGG, VMH, KEGG or MetaCyc, so a group may be only a fragment of its pathway.

- Dodecanoyl-ACP (n-C12:0ACP) + 2 H+ + Malonyl-[acyl-carrier protein] + NADPH -> Acyl carrier protein + CO2 + H2O + NADP+ + Cis-tetradec-7-enoyl-[acyl-carrier protein] (n-C14:1) in the cytosol. Fatty acid biosynthesis (n-C14:1), encoded by (k141_206_45 and k141_207_66 and k141_207_69) or (k141_206_45 and k141_207_66 and k141_207_68 and k141_207_69).
- Acetyl-CoA + 23 H+ + 8 Malonyl CoA + 16 NADPH -> 8 CO2 + 9 CoA + 7 H2O + 16 NADP+ + Octadecanoate (n-C18:0) in the cytosol. B-ketoacyl synthetase (octadecanoate) (EC 2.3.1.41), encoded by (k141_207_66 and k141_207_68 and k141_207_69 and k141_207_70 and k141_31_40) or (k141_151_1 and k141_206_45 and k141_207_66 and k141_207_68 and k141_207_69 and k141_207_70).
- Acetyl-CoA + 22 H+ + 8 Malonyl CoA + 15 NADPH -> 8 CO2 + 9 CoA + 7 H2O + 15 NADP+ + Octadecenoate (n-C18:1) in the cytosol. B-ketoacyl synthetase (n-C18:1), encoded by (k141_207_66 and k141_207_68 and k141_207_69 and k141_207_70 and k141_31_40) or (k141_151_1 and k141_206_45 and k141_207_66 and k141_207_68 and k141_207_69 and k141_207_70).
- Acetyl-CoA + 19 H+ + 7 Malonyl CoA + 13 NADPH -> 7 CO2 + 8 CoA + 6 H2O + Hexadecenoate (n-C16:1) + 13 NADP+ in the cytosol. B-ketoacyl synthetase (n-C16:1), encoded by (k141_207_66 and k141_207_68 and k141_207_69 and k141_207_70 and k141_31_40) or (k141_151_1 and k141_206_45 and k141_207_66 and k141_207_68 and k141_207_69 and k141_207_70).

Subsystem: Fatty acid synthesis